One subsystem of AGORA 1.03 Bacillus endophyticus 2102, a genome-scale metabolic model of Bacillus endophyticus 2102: 183 reactions and 42 genes (part 1 of 2).

- 14-methyl-hexa-decanoyl-ACP + Coenzyme A <-> acyl carrier protein + fa12coa,Anteiso-C17:0 CoA Anteisoheptadecanoyl-CoA in the cytosol. 14-methyl-hexa-decanoyl-ACP[acyl-carrier-protein] transferase, encoded by g.25385.CDS.1911 or g.25385.CDS.2801 or g.25385.CDS.4098.
- 2-methylbutanoyl-CoA(4-) + acyl carrier protein <-> 2-methylbutanoyl-ACP,2-methylbutyryl-ACP + Coenzyme A in the cytosol. 2-methylbutanoyl-CoA[acyl-carrier-protein] transferase, encoded by g.25385.CDS.4098 or g.25385.CDS.1911 or g.25385.CDS.2801.
- 12-methyl-tetra-decanoyl-ACP + Coenzyme A <-> acyl carrier protein + fa4coa,Anteiso-C15:0 CoA Anteisopentadecanoyl-CoA in the cytosol. 12-methyl-tetra-decanoyl-ACP[acyl-carrier-protein] transferase, encoded by g.25385.CDS.4098 or g.25385.CDS.2801 or g.25385.CDS.1911.
- acyl carrier protein + isobutyryl-CoA(4-) <-> 2-methylpropionyl-ACP,isobutyryl-ACP + Coenzyme A in the cytosol. 2-methylpropionyl-CoA[acyl-carrier-protein] transferase, encoded by g.25385.CDS.1911 or g.25385.CDS.2801 or g.25385.CDS.4098.
- 14-methyl-pentadecanoyl-ACP + Coenzyme A <-> acyl carrier protein + fa6coa,Iso-C16:0 CoA Isohexadecanoyl-CoA in the cytosol. 14-methyl-pentadecanoyl-ACP[acyl-carrier-protein] transferase, encoded by g.25385.CDS.1911 or g.25385.CDS.2801 or g.25385.CDS.4098.
- 15-methyl-hexa-decanoyl-ACP + Coenzyme A <-> acyl carrier protein + fa11coa, Iso-C17:0 CoA Isoheptadecanoyl-CoA in the cytosol. 15-methyl-hexa-decanoyl-ACP[acyl-carrier-protein] transferase, encoded by g.25385.CDS.2801 or g.25385.CDS.1911 or g.25385.CDS.4098.
- 13-methyl-tetra-decanoyl-ACP + Coenzyme A <-> acyl carrier protein + fa3coa,Iso-C15:0 CoA Isopentadecanoyl-CoA in the cytosol. 13-methyl-tetra-decanoyl-ACP[acyl-carrier-protein] transferase, encoded by g.25385.CDS.4098 or g.25385.CDS.2801 or g.25385.CDS.1911.
- 12-methyl-tridecanoyl-ACP + Coenzyme A <-> acyl carrier protein + fa1coa,Iso-C14:0 CoA Isotetradecanoyl-CoA in the cytosol. 12-methyl-tridecanoyl-ACP[acyl-carrier-protein] transferase, encoded by g.25385.CDS.4098 or g.25385.CDS.1911 or g.25385.CDS.2801.
- acyl carrier protein + Isovaleryl-CoA <-> 3-methylbutanoyl-ACP,isovaleryl-ACP + Coenzyme A in the cytosol. 3-methylbutanoyl-CoA[acyl-carrier-protein] transferase, encoded by g.25385.CDS.1911 or g.25385.CDS.2801 or g.25385.CDS.4098.
- Coenzyme A + Palmitoyl-ACP (n-C16:0ACP) <-> acyl carrier protein + Palmitoyl-CoA (n-C16:0CoA) in the cytosol. hexadecanoyl-ACP[acyl-carrier-protein] transferase, encoded by g.25385.CDS.4098 or g.25385.CDS.1911 or g.25385.CDS.2801.
- Coenzyme A + Octadecanoyl-ACP (n-C18:0ACP) <-> acyl carrier protein + Stearoyl-CoA (n-C18:0CoA) in the cytosol. stearyl-ACP[acyl-carrier-protein] transferase, encoded by g.25385.CDS.1911 or g.25385.CDS.2801 or g.25385.CDS.4098.
- Coenzyme A + Myristoyl-ACP (n-C14:0ACP) <-> acyl carrier protein + Tetradecanoyl-CoA (n-C14:0CoA) in the cytosol. tetradecanoyl-ACP[acyl-carrier-protein] transferase, encoded by g.25385.CDS.4098 or g.25385.CDS.1911 or g.25385.CDS.2801.
- 1-tetradecanoyl-sn-glycerol 3-phosphate + Tetradecanoyl-CoA (n-C14:0CoA) -> Coenzyme A + 1,2-ditetradecanoyl-sn-glycerol 3-phosphate in the cytosol. myristoyl-1-acylglycerol-3-phosphate O-acyltransferase, encoded by g.25385.CDS.2778 or g.25385.CDS.1936.
- CTP + proton + 1,2-ditetradecanoyl-sn-glycerol 3-phosphate -> CDP-1,2-ditetradecanoylglycerol + Diphosphate in the cytosol. CDP-diacylglycerol synthetase (n-C14:0) (EC 2.7.7.41), encoded by g.25385.CDS.1431.
- CDP-1,2-ditetradecanoylglycerol + Glycerol 3-phosphate -> CMP + proton + Phosphatidylglycerophosphate (ditetradecanoyl, n-C14:0) in the cytosol. Phosphatidylglycerol synthase (n-C14:0), encoded by g.25385.CDS.1030.
- CDP-1,2-ditetradecanoylglycerol + L-serine -> CMP + proton + phosphatidylserine (ditetradecanoyl, n-C14:0) in the cytosol. Phosphatidylserine syntase (n-C14:0), encoded by g.25385.CDS.860 or g.25385.CDS.4478 or g.25385.CDS.181.
- proton + phosphatidylserine (ditetradecanoyl, n-C14:0) -> carbon dioxide + phosphatidylethanolamine (ditetradecanoyl, n-C14:0) in the cytosol. Phosphatidylserine decarboxylase (n-C14:0), encoded by g.25385.CDS.81.
- 1-octadecanoyl-sn-glycerol 3-phosphate + Stearoyl-CoA (n-C18:0CoA) -> Coenzyme A + 1,2-dioctadecanoyl-sn-glycerol 3-phosphate in the cytosol. stearoyl-1-acylglycerol-3-phosphate O-acyltransferase, encoded by g.25385.CDS.1936 or g.25385.CDS.2778.
- CTP + proton + 1,2-dioctadecanoyl-sn-glycerol 3-phosphate -> CDP-1,2-dioctadecanoylglycerol + Diphosphate in the cytosol. CDP-diacylglycerol synthetase (n-C18:0) (EC 2.7.7.41), encoded by g.25385.CDS.1431.
- CDP-1,2-dioctadecanoylglycerol + Glycerol 3-phosphate -> CMP + proton + Phosphatidylglycerophosphate (dioctadecanoyl, n-C18:0) in the cytosol. Phosphatidylglycerol synthase (n-C18:0) (EC 2.7.8.5), encoded by g.25385.CDS.1030.
- Water + Phosphatidylglycerophosphate (dioctadecanoyl, n-C18:0) -> Phosphatidylglycerol (dioctadecanoyl, n-C18:0) + hydrogenphosphate in the cytosol. phosphatidylglycerol phosphate phosphatase (n-C18:0) (EC 3.1.3.27), encoded by unknown gene.
- 2 Phosphatidylglycerol (dioctadecanoyl, n-C18:0) <-> cardiolipin (tetraoctadecanoyl, n-C18:0) + Glycerol in the cytosol. stearoyl-cardiolipin synthase, encoded by g.25385.CDS.4936 or g.25385.CDS.5046 or g.25385.CDS.2427 or g.25385.CDS.3674 or g.25385.CDS.1811 or g.25385.CDS.2059 or g.25385.CDS.4915.
- 2 Phosphatidylglycerol (ditetradecanoyl, n-C14:0) <-> cardiolipin (tetratetradecanoyl, n-C14:0) + Glycerol in the cytosol. myristoyl-cardiolipin synthase, encoded by g.25385.CDS.1811 or g.25385.CDS.3674 or g.25385.CDS.4936 or g.25385.CDS.5046 or g.25385.CDS.2427 or g.25385.CDS.2059 or g.25385.CDS.4915.
- 2 Phosphatidylglycerol (dihexadecanoyl, n-C16:0) <-> cardiolipin (tetrahexadecanoyl, n-C16:0) + Glycerol in the cytosol. palmitoyl-cardiolipin synthase, encoded by g.25385.CDS.4915 or g.25385.CDS.2059 or g.25385.CDS.5046 or g.25385.CDS.2427 or g.25385.CDS.4936 or g.25385.CDS.1811 or g.25385.CDS.3674.
- 2 Phosphatidylglycerol (12-methyl-tetradecanoyl, anteiso-C15) <-> cardiolipin (12-methyl-tetradecanoyl, anteiso-C15) + Glycerol in the cytosol. anteisopentadecanoyl-cardiolipin synthase, encoded by g.25385.CDS.1811 or g.25385.CDS.3674 or g.25385.CDS.4936 or g.25385.CDS.2427 or g.25385.CDS.5046 or g.25385.CDS.2059 or g.25385.CDS.4915.
- 2 Phosphatidylglycerol (14-methyl-hexadecanoyl, anteiso-C17) <-> cardiolipin (14-methyl-hexadecanoyl, anteiso-C17) + Glycerol in the cytosol. anteisoheptadecanoyl-cardiolipin synthase, encoded by g.25385.CDS.3674 or g.25385.CDS.1811 or g.25385.CDS.4936 or g.25385.CDS.5046 or g.25385.CDS.2427 or g.25385.CDS.2059 or g.25385.CDS.4915.
- 2 Phosphatidylglycerol (12-methyltridecanoyl, iso-C14) <-> cardiolipin (12-methyl-tridecanoyl, iso-C14) + Glycerol in the cytosol. isotetradecanoyl-cardiolipin synthase, encoded by g.25385.CDS.2427 or g.25385.CDS.5046 or g.25385.CDS.4936 or g.25385.CDS.3674 or g.25385.CDS.1811 or g.25385.CDS.4915 or g.25385.CDS.2059.
- 2 Phosphatidylglycerol (13-methyltetradecanoyl, iso-C15) <-> cardiolipin (13-methyl-tetradecanoyl, iso-C15) + Glycerol in the cytosol. isopentadecanoyl-cardiolipin synthase, encoded by g.25385.CDS.5046 or g.25385.CDS.2427 or g.25385.CDS.4936 or g.25385.CDS.1811 or g.25385.CDS.3674 or g.25385.CDS.4915 or g.25385.CDS.2059.
- 2 Phosphatidylglycerol (14-methylpentadecanoyl, iso-C16) <-> cardiolipin (14-methyl-pentadecanoyl, iso-C16) + Glycerol in the cytosol. isohexadecanoyl-cardiolipin synthase, encoded by g.25385.CDS.4915 or g.25385.CDS.2059 or g.25385.CDS.1811 or g.25385.CDS.3674 or g.25385.CDS.5046 or g.25385.CDS.2427 or g.25385.CDS.4936.
- 2 Phosphatidylglycerol (15-methyl-hexadecanoyl, iso-C17) <-> cardiolipin (15-methyl-hexadecanoyl, iso-C17) + Glycerol in the cytosol. isoheptadecanoyl-cardiolipin synthase, encoded by g.25385.CDS.2059 or g.25385.CDS.4915 or g.25385.CDS.3674 or g.25385.CDS.1811 or g.25385.CDS.4936 or g.25385.CDS.2427 or g.25385.CDS.5046.
- Glycerol + Nicotinamide adenine dinucleotide -> glycerone + proton + Nicotinamide adenine dinucleotide - reduced in the cytosol. Glycerol dehydrogenase (EC 1.1.1.6), encoded by g.25385.CDS.2414 or g.25385.CDS.2414.
- ATP + glycerone -> ADP + Dihydroxyacetone phosphate + proton in the cytosol. dihydroxyacetone kinase (EC 2.7.1.29), encoded by g.25385.CDS.3890.
- Dihydroxyacetone phosphate + Water -> glycerone + hydrogenphosphate in the cytosol. Alkaline Phosphatase (EC 3.1.3, 3.1.3.1, 3.1.3.2), encoded by g.25385.CDS.2137 or g.25385.CDS.3639 or g.25385.CDS.1373 or g.25385.CDS.2032.
- Glycerol 3-phosphate + Nicotinamide adenine dinucleotide <-> Dihydroxyacetone phosphate + proton + Nicotinamide adenine dinucleotide - reduced in the cytosol. Glycerol-3-Phosphate Dehydrogenase (NAD) (EC 1.1.1.8, 1.1.1.94), encoded by g.25385.CDS.1871 or g.25385.CDS.1871.
- Glycerol 3-phosphate + Nicotinamide adenine dinucleotide phosphate <-> Dihydroxyacetone phosphate + proton + Nicotinamide adenine dinucleotide phosphate - reduced in the cytosol. glycerol-3-phosphate dehydrogenase (NADP) (EC 1.1.1.94), encoded by g.25385.CDS.1871 or g.25385.CDS.1871.
- ATP + Glycerol -> ADP + Glycerol 3-phosphate + proton in the cytosol. Glycerol Kinase (EC 2.7.1.30), encoded by g.25385.CDS.3030.
- Dodecanoyl-ACP (n-C12:0ACP) + Glycerol 3-phosphate -> 1-acyl-sn-glycerol 3-phosphate(2-) + acyl carrier protein in the cytosol. glycerol-3-phosphate acyltransferase (C12:0) (EC 2.3.1.15), encoded by (g.25385.CDS.1891 or g.25385.CDS.1018) and g.25385.CDS.1492.
- 1-acyl-sn-glycerol 3-phosphate(2-) + Dodecanoyl-ACP (n-C12:0ACP) -> acyl carrier protein + 1,2-didodecanoyl-sn-glycerol 3-phosphate in the cytosol. 1-tetradecanoyl-sn-glycerol 3-phosphate O-acyltransferase (n-C12:0) (EC 2.3.1.51), encoded by g.25385.CDS.1936 or g.25385.CDS.2778.
- CTP + proton + 1,2-didodecanoyl-sn-glycerol 3-phosphate -> CDP-1,2-didodecanoylglycerol + Diphosphate in the cytosol. CDP-diacylglycerol synthetase (n-C12:0) (EC 2.7.7.41), encoded by g.25385.CDS.1431.
- CDP-1,2-didodecanoylglycerol + Glycerol 3-phosphate -> CMP + proton + Phosphatidylglycerophosphate (didodecanoyl, n-C12:0) in the cytosol. Phosphatidylglycerol synthase (n-C12:0) (EC 2.7.8.5), encoded by g.25385.CDS.1030.
- CDP-1,2-didodecanoylglycerol + L-serine -> CMP + proton + phosphatidylserine (didodecanoyl, n-C12:0) in the cytosol. Phosphatidylserine syntase (n-C12:0) (EC 2.7.8.8), encoded by g.25385.CDS.860 or g.25385.CDS.4478 or g.25385.CDS.181.
- proton + phosphatidylserine (didodecanoyl, n-C12:0) -> carbon dioxide + phosphatidylethanolamine (didodecanoyl, n-C12:0) in the cytosol. Phosphatidylserine decarboxylase (n-C12:0) (EC 4.1.1.65), encoded by g.25385.CDS.81.
- 1-acyl-sn-glycerol 3-phosphate(2-) + Water -> laurate + Glycerol 3-phosphate + proton in the cytosol. Lysophospholipase L1 (2-acylglycerophosphotidate, n-C12:0), encoded by g.25385.CDS.2964 or g.25385.CDS.708.
- Glycerol 3-phosphate + Myristoyl-ACP (n-C14:0ACP) -> 1-tetradecanoyl-sn-glycerol 3-phosphate + acyl carrier protein in the cytosol. glycerol-3-phosphate acyltransferase (C14:0) (EC 2.3.1.15), encoded by (g.25385.CDS.1018 or g.25385.CDS.1891) and g.25385.CDS.1492.
- 1-tetradecanoyl-sn-glycerol 3-phosphate + Myristoyl-ACP (n-C14:0ACP) -> acyl carrier protein + 1,2-ditetradecanoyl-sn-glycerol 3-phosphate in the cytosol. 1-tetradecanoyl-sn-glycerol 3-phosphate O-acyltransferase (n-C14:0) (EC 2.3.1.51), encoded by g.25385.CDS.1936 or g.25385.CDS.2778.
- 1-tetradecanoyl-sn-glycerol 3-phosphate + Water -> Glycerol 3-phosphate + proton + tetradecanoate (n-C14:0) in the cytosol. Lysophospholipase L1 (2-acylglycerophosphotidate, n-C14:0), encoded by g.25385.CDS.2964 or g.25385.CDS.708.
- Glycerol 3-phosphate + cis-tetradec-7-enoyl-[acyl-carrier protein] (n-C14:1) -> 1-tetradec-7-enoyl-sn-glycerol 3-phosphate + acyl carrier protein in the cytosol. glycerol-3-phosphate acyltransferase (C14:1) (EC 2.3.1.15), encoded by (g.25385.CDS.1018 or g.25385.CDS.1891) and g.25385.CDS.1492.
- 1-tetradec-7-enoyl-sn-glycerol 3-phosphate + cis-tetradec-7-enoyl-[acyl-carrier protein] (n-C14:1) -> acyl carrier protein + 1,2-ditetradec-7-enoyl-sn-glycerol 3-phosphate in the cytosol. 1-tetradec-7-enoyl-sn-glycerol 3-phosphate O-acyltransferase (n-C14:1) (EC 2.3.1.51), encoded by g.25385.CDS.1936 or g.25385.CDS.2778.
- CTP + proton + 1,2-ditetradec-7-enoyl-sn-glycerol 3-phosphate -> CDP-1,2-ditetradec-7-enoylglycerol + Diphosphate in the cytosol. CDP-diacylglycerol synthetase (n-C14:1) (EC 2.7.7.41), encoded by g.25385.CDS.1431.
- CDP-1,2-ditetradec-7-enoylglycerol + Glycerol 3-phosphate -> CMP + proton + Phosphatidylglycerophosphate (ditetradec-7-enoyl, n-C14:1) in the cytosol. Phosphatidylglycerol synthase (n-C14:1), encoded by g.25385.CDS.1030.
- CDP-1,2-ditetradec-7-enoylglycerol + L-serine -> CMP + proton + phosphatidylserine (ditetradec-7-enoyl, n-C14:1) in the cytosol. Phosphatidylserine syntase (n-C14:1), encoded by g.25385.CDS.181 or g.25385.CDS.4478 or g.25385.CDS.860.
- proton + phosphatidylserine (ditetradec-7-enoyl, n-C14:1) -> carbon dioxide + phosphatidylethanolamine (ditetradec-7-enoyl, n-C14:1) in the cytosol. Phosphatidylserine decarboxylase (n-C14:1), encoded by g.25385.CDS.81.
- 1-tetradec-7-enoyl-sn-glycerol 3-phosphate + Water -> Glycerol 3-phosphate + proton + tetradecenoate (n-C14:1) in the cytosol. Lysophospholipase L1 (2-acylglycerophosphotidate, n-C14:1), encoded by g.25385.CDS.2964 or g.25385.CDS.708.
- Glycerol 3-phosphate + Palmitoyl-ACP (n-C16:0ACP) -> 1-hexadecanoyl-sn-glycerol 3-phosphate + acyl carrier protein in the cytosol. glycerol-3-phosphate acyltransferase (C16:0) (EC 2.3.1.15), encoded by g.25385.CDS.1492 and (g.25385.CDS.1891 or g.25385.CDS.1018).
- 1-hexadecanoyl-sn-glycerol 3-phosphate + Palmitoyl-CoA (n-C16:0CoA) -> Coenzyme A + 1,2-dihexadecanoyl-sn-glycerol 3-phosphate in the cytosol. palmitoyl-1-acylglycerol-3-phosphate O-acyltransferase, encoded by g.25385.CDS.2778 or g.25385.CDS.1936.
- CTP + proton + 1,2-dihexadecanoyl-sn-glycerol 3-phosphate -> CDP-1,2-dihexadecanoylglycerol + Diphosphate in the cytosol. CDP-diacylglycerol synthetase (n-C16:0) (EC 2.7.7.41), encoded by g.25385.CDS.1431.
- CDP-1,2-dihexadecanoylglycerol + Glycerol 3-phosphate -> CMP + proton + Phosphatidylglycerophosphate (dihexadecanoyl, n-C16:0) in the cytosol. Phosphatidylglycerol synthase (n-C16:0) (EC 2.7.8.5), encoded by g.25385.CDS.1030.
- CDP-1,2-dihexadecanoylglycerol + L-serine -> CMP + proton + phosphatidylserine (dihexadecanoyl, n-C16:0) in the cytosol. Phosphatidylserine syntase (n-C16:0) (EC 2.7.8.8), encoded by g.25385.CDS.860 or g.25385.CDS.4478 or g.25385.CDS.181.
- proton + phosphatidylserine (dihexadecanoyl, n-C16:0) -> carbon dioxide + phosphatidylethanolamine (dihexadecanoyl, n-C16:0) in the cytosol. Phosphatidylserine decarboxylase (n-C16:0) (EC 4.1.1.65), encoded by g.25385.CDS.81.
- 1-hexadecanoyl-sn-glycerol 3-phosphate + Palmitoyl-ACP (n-C16:0ACP) -> acyl carrier protein + 1,2-dihexadecanoyl-sn-glycerol 3-phosphate in the cytosol. 1-hexadecanoyl-sn-glycerol 3-phosphate O-acyltransferase (n-C16:0) (EC 2.3.1.51), encoded by g.25385.CDS.1936 or g.25385.CDS.2778.
- 1-hexadecanoyl-sn-glycerol 3-phosphate + Water -> Glycerol 3-phosphate + proton + Hexadecanoate (n-C16:0) in the cytosol. Lysophospholipase L1 (2-acylglycerophosphotidate, n-C16:0), encoded by g.25385.CDS.708 or g.25385.CDS.2964.
- Glycerol 3-phosphate + cis-hexadec-9-enoyl-[acyl-carrier protein] (n-C16:1) -> 1-hexadec-9-enoyl-sn-glycerol 3-phosphate + acyl carrier protein in the cytosol. glycerol-3-phosphate acyltransferase (C16:1) (EC 2.3.1.15), encoded by (g.25385.CDS.1018 or g.25385.CDS.1891) and g.25385.CDS.1492.
- 1-hexadec-9-enoyl-sn-glycerol 3-phosphate + cis-hexadec-9-enoyl-[acyl-carrier protein] (n-C16:1) -> acyl carrier protein + 1,2-dihexadec-9-enoyl-sn-glycerol 3-phosphate in the cytosol. 1-hexadec-7-enoyl-sn-glycerol 3-phosphate O-acyltransferase (n-C16:1) (EC 2.3.1.51), encoded by g.25385.CDS.1936 or g.25385.CDS.2778.
- CTP + proton + 1,2-dihexadec-9-enoyl-sn-glycerol 3-phosphate -> CDP-1,2-dihexadec-9-enoylglycerol + Diphosphate in the cytosol. CDP-diacylglycerol synthetase (n-C16:1) (EC 2.7.7.41), encoded by g.25385.CDS.1431.
- CDP-1,2-dihexadec-9-enoylglycerol + Glycerol 3-phosphate -> CMP + proton + Phosphatidylglycerophosphate (dihexadec-9-enoyl, n-C16:1) in the cytosol. Phosphatidylglycerol synthase (n-C16:1) (EC 2.7.8.5), encoded by g.25385.CDS.1030.
- CDP-1,2-dihexadec-9-enoylglycerol + L-serine -> CMP + proton + phosphatidylserine (dihexadec-9-enoyl, n-C16:1) in the cytosol. Phosphatidylserine syntase (n-C16:1) (EC 2.7.8.8), encoded by g.25385.CDS.4478 or g.25385.CDS.181 or g.25385.CDS.860.
- proton + phosphatidylserine (dihexadec-9-enoyl, n-C16:1) -> carbon dioxide + phosphatidylethanolamine (dihexadec-9enoyl, n-C16:1) in the cytosol. Phosphatidylserine decarboxylase (n-C16:1) (EC 4.1.1.65), encoded by g.25385.CDS.81.
- 1-hexadec-9-enoyl-sn-glycerol 3-phosphate + Water -> Glycerol 3-phosphate + proton + Hexadecenoate (n-C16:1) in the cytosol. Lysophospholipase L1 (2-acylglycerophosphotidate, n-C16:1), encoded by g.25385.CDS.2964 or g.25385.CDS.708.
- Glycerol 3-phosphate + Octadecanoyl-ACP (n-C18:0ACP) -> 1-octadecanoyl-sn-glycerol 3-phosphate + acyl carrier protein in the cytosol. glycerol-3-phosphate acyltransferase (C18:0) (EC 2.3.1.15), encoded by g.25385.CDS.1492 and (g.25385.CDS.1018 or g.25385.CDS.1891).
- 1-octadecanoyl-sn-glycerol 3-phosphate + Octadecanoyl-ACP (n-C18:0ACP) -> acyl carrier protein + 1,2-dioctadecanoyl-sn-glycerol 3-phosphate in the cytosol. 1-octadecanoyl-sn-glycerol 3-phosphate O-acyltransferase (n-C18:0) (EC 2.3.1.51), encoded by g.25385.CDS.2778 or g.25385.CDS.1936.
- 1-octadecanoyl-sn-glycerol 3-phosphate + Water -> Glycerol 3-phosphate + proton + octadecanoate (n-C18:0) in the cytosol. Lysophospholipase L1 (2-acylglycerophosphotidate, n-C18:0), encoded by g.25385.CDS.2964 or g.25385.CDS.708.
- Glycerol 3-phosphate + cis-octadec-11-enoyl-[acyl-carrier protein] (n-C18:1) -> 1-octadec-11-enoyl-sn-glycerol 3-phosphate + acyl carrier protein in the cytosol. glycerol-3-phosphate acyltransferase (C18:1) (EC 2.3.1.15), encoded by g.25385.CDS.1492 and (g.25385.CDS.1891 or g.25385.CDS.1018).
- 1-octadec-11-enoyl-sn-glycerol 3-phosphate + cis-octadec-11-enoyl-[acyl-carrier protein] (n-C18:1) -> acyl carrier protein + 1,2-dioctadec-11-enoyl-sn-glycerol 3-phosphate in the cytosol. 1-octadec-7-enoyl-sn-glycerol 3-phosphate O-acyltransferase (n-C18:1) (EC 2.3.1.51), encoded by g.25385.CDS.1936 or g.25385.CDS.2778.
- CTP + proton + 1,2-dioctadec-11-enoyl-sn-glycerol 3-phosphate -> CDP-1,2-dioctadec-11-enoylglycerol + Diphosphate in the cytosol. CDP-diacylglycerol synthetase (n-C18:1) (EC 2.7.7.41), encoded by g.25385.CDS.1431.
- CDP-1,2-dioctadec-11-enoylglycerol + Glycerol 3-phosphate -> CMP + proton + Phosphatidylglycerophosphate (dioctadec-11-enoyl, n-C18:1) in the cytosol. Phosphatidylglycerol synthase (n-C18:1) (EC 2.7.8.5), encoded by g.25385.CDS.1030.
- CDP-1,2-dioctadec-11-enoylglycerol + L-serine -> CMP + proton + phosphatidylserine (dioctadec-11-enoyl, n-C18:1) in the cytosol. Phosphatidylserine syntase (n-C18:1) (EC 2.7.8.8), encoded by g.25385.CDS.860 or g.25385.CDS.181 or g.25385.CDS.4478.
- proton + phosphatidylserine (dioctadec-11-enoyl, n-C18:1) -> carbon dioxide + phosphatidylethanolamine (dioctadec-11-enoyl, n-C18:1) in the cytosol. Phosphatidylserine decarboxylase (n-C18:1) (EC 4.1.1.65), encoded by g.25385.CDS.81.
- 1-octadec-11-enoyl-sn-glycerol 3-phosphate + Water -> Glycerol 3-phosphate + proton + octadecenoate (n-C18:1) in the cytosol. Lysophospholipase L1 (2-acylglycerophosphotidate, n-C18:1), encoded by g.25385.CDS.2964 or g.25385.CDS.708.
- fa4coa,Anteiso-C15:0 CoA Anteisopentadecanoyl-CoA + Glycerol 3-phosphate + proton -> 1-anteisopentadecanoyl-sn-glycerol 3-phosphate (12-methyl-tetradecanoyl, anteiso-C15) + Coenzyme A in the cytosol. anteisopentadecanoyl-glycerol-3-phosphate O-acyltransferase, encoded by g.25385.CDS.1492 and (g.25385.CDS.1891 or g.25385.CDS.1018).
- 1-anteisopentadecanoyl-sn-glycerol 3-phosphate (12-methyl-tetradecanoyl, anteiso-C15) + fa4coa,Anteiso-C15:0 CoA Anteisopentadecanoyl-CoA -> Coenzyme A + proton + 1,2-dianteisopentadecanoyl-sn-glycerol 3-phosphate (12-methyl-tetradecanoyl, anteiso-C15) in the cytosol. anteisopentadecanoyl-1-acylglycerol-3-phosphate O-acyltransferase, encoded by g.25385.CDS.1936 or g.25385.CDS.2778.
- CTP + proton + 1,2-dianteisopentadecanoyl-sn-glycerol 3-phosphate (12-methyl-tetradecanoyl, anteiso-C15) -> CDP-1,2-dianteisopentadecanoylglycerol (12-methyl-tetradecanoyl, anteiso-C15) + Diphosphate in the cytosol. anteisopentadecanoyl-phosphatidate cytidylyltransferase, encoded by g.25385.CDS.1431.
- CDP-1,2-dianteisopentadecanoylglycerol (12-methyl-tetradecanoyl, anteiso-C15) + Glycerol 3-phosphate -> CMP + proton + Phosphatidylglycerophosphate (12-methyl-tetradecanoyl, anteiso-C15) in the cytosol. anteisopentadecanoyl-CDPdiacylglycerolsn-glycerol-3-phosphate 3-phosphatidyltransferase, encoded by g.25385.CDS.1030.
- CDP-1,2-dianteisopentadecanoylglycerol (12-methyl-tetradecanoyl, anteiso-C15) + L-serine -> CMP + proton + Phosphatidylserine (12-methyl-tetradecanoyl, anteiso-C15) in the cytosol. anteisopentadecanoyl-CDPdiacylglycerol-serine O-phosphatidyltransferase, encoded by g.25385.CDS.860 or g.25385.CDS.4478 or g.25385.CDS.181.
- proton + Phosphatidylserine (12-methyl-tetradecanoyl, anteiso-C15) -> carbon dioxide + Phosphatidylethanolamine (12-methyl-tetradecanoyl, anteiso-C15) in the cytosol. anteisopentadecanoyl-phosphatidylserine decarboxylase, encoded by g.25385.CDS.81.
- fa12coa,Anteiso-C17:0 CoA Anteisoheptadecanoyl-CoA + Glycerol 3-phosphate -> 1-anteisoheptadecanoyl-sn-glycerol 3-phosphate (14-methyl-hexadecanoyl, anteiso-C17) + Coenzyme A in the cytosol. anteisoheptadecanoyl-glycerol-3-phosphate O-acyltransferase, encoded by g.25385.CDS.1492 and (g.25385.CDS.1891 or g.25385.CDS.1018).
- 1-anteisoheptadecanoyl-sn-glycerol 3-phosphate (14-methyl-hexadecanoyl, anteiso-C17) + fa12coa,Anteiso-C17:0 CoA Anteisoheptadecanoyl-CoA -> Coenzyme A + 1,2-dianteisoheptadecanoyl-sn-glycerol 3-phosphate (14-methyl-hexadecanoyl, anteiso-C17) in the cytosol. anteisoheptadecanoyl-1-acylglycerol-3-phosphate O-acyltransferase, encoded by g.25385.CDS.1936 or g.25385.CDS.2778.
- CTP + proton + 1,2-dianteisoheptadecanoyl-sn-glycerol 3-phosphate (14-methyl-hexadecanoyl, anteiso-C17) -> CDP-1,2-dianteisoheptadecanoylglycerol (14-methyl-hexadecanoyl, anteiso-C17) + Diphosphate in the cytosol. anteisoheptadecanoyl-phosphatidate cytidylyltransferase, encoded by g.25385.CDS.1431.
- CDP-1,2-dianteisoheptadecanoylglycerol (14-methyl-hexadecanoyl, anteiso-C17) + Glycerol 3-phosphate -> CMP + proton + Phosphatidylglycerophosphate (14-methyl-hexadecanoyl, anteiso-C17) in the cytosol. anteisoheptadecanoyl-CDPdiacylglycerolsn-glycerol-3-phosphate 3-phosphatidyltransferase, encoded by g.25385.CDS.1030.
- Water + Phosphatidylglycerophosphate (14-methyl-hexadecanoyl, anteiso-C17) -> Phosphatidylglycerol (14-methyl-hexadecanoyl, anteiso-C17) + hydrogenphosphate in the cytosol. anteisoheptadecanoyl-Phosphatidylglycerophosphate phosphohydrolase, encoded by unknown gene.
- CDP-1,2-dianteisoheptadecanoylglycerol (14-methyl-hexadecanoyl, anteiso-C17) + L-serine -> CMP + proton + Phosphatidylserine (14-methyl-hexadecanoyl, anteiso-C17) in the cytosol. anteisoheptadecanoyl-CDPdiacylglycerol-serine O-phosphatidyltransferase, encoded by g.25385.CDS.860 or g.25385.CDS.4478 or g.25385.CDS.181.

Subsystem: Glycerophospholipid metabolism